2. Energy metabolism in an organism or community that the file does not name (part 6 of 11)
Subsystem of Model Exported from COBRA Toolbox (lzh0321/dMORP-different-pH), a genome-scale metabolic model of an organism or community that the file does not name. It holds 1529 reactions and 554 genes.

669. GMP:pyrophosphate phosphoribosyltransferase (R0251_EXP_1)
   Guanine [cytoplasm] + PRPP [cytoplasm] + 0.0510987 prot-A0A8B4BRZ3 [unknownCompartment3] → GMP [cytoplasm] + PPi [cytoplasm]
   Genes: SAMN02745208_01007

670. GMP:pyrophosphate phosphoribosyltransferase (R0251_EXP_2)
   Guanine [cytoplasm] + PRPP [cytoplasm] + 0.0527629 prot-A0A8B4BPT1 [unknownCompartment3] → GMP [cytoplasm] + PPi [cytoplasm]
   Genes: SAMN02745208_00285

671. Deoxyguanosine:orthophosphate ribosyltransferase (reversible) (R0260_REV)
   Guanine [cytoplasm] + deoxyribose-1-phosphate [cytoplasm] + 0.0447117 prot-A0A8B4BTH8 [unknownCompartment3] → Deoxyguanosine [cytoplasm] + Phosphate [cytoplasm]
   Genes: SAMN02745208_01178

672. guanosine:orthophosphate ribosyltransferase (reversible) (R0266_REV)
   Guanine [cytoplasm] + Ribose-1-phosphate [cytoplasm] + 0.0447117 prot-A0A8B4BTH8 [unknownCompartment3] → Guanosine [cytoplasm] + Phosphate [cytoplasm]
   Genes: SAMN02745208_01178

673. guanosine:orthophosphate ribosyltransferase (R0266)
   Guanosine [cytoplasm] + Phosphate [cytoplasm] + 0.00806443 prot-A0A8B4BTH8 [unknownCompartment3] → Guanine [cytoplasm] + Ribose-1-phosphate [cytoplasm]
   Genes: SAMN02745208_01178

674. D-Ribose 1,5-phosphomutase (reversible) (R0029_REV_EXP_1)
   Ribose-1-phosphate [cytoplasm] + 0.0450202 prot-A0A8B4BTM1 [unknownCompartment3] → Ribose-5-phosphate [cytoplasm]
   Genes: SAMN02745208_01229

675. D-Ribose 1,5-phosphomutase (R0029_EXP_1)
   Ribose-5-phosphate [cytoplasm] + 0.0450202 prot-A0A8B4BTM1 [unknownCompartment3] → Ribose-1-phosphate [cytoplasm]
   Genes: SAMN02745208_01229

676. D-Ribose 1,5-phosphomutase (reversible) (R0029_REV_EXP_2)
   Ribose-1-phosphate [cytoplasm] + 0.0309583 prot-A0A8B4BT22 [unknownCompartment3] → Ribose-5-phosphate [cytoplasm]
   Genes: SAMN02745208_01176

677. D-Ribose 1,5-phosphomutase (R0029_EXP_2)
   Ribose-5-phosphate [cytoplasm] + 0.0309583 prot-A0A8B4BT22 [unknownCompartment3] → Ribose-1-phosphate [cytoplasm]
   Genes: SAMN02745208_01176

678. Adenosine:orthophosphate ribosyltransferase (reversible) (R0254_REV)
   Adenine [cytoplasm] + Ribose-1-phosphate [cytoplasm] + 0.000252302 prot-A0A8B4BTH8 [unknownCompartment3] → Adenosine [cytoplasm] + Phosphate [cytoplasm]
   Genes: SAMN02745208_01178

679. ATP:adenosine 5'-phosphotransferase (R0237)
   ATP [cytoplasm] + Adenosine [cytoplasm] + 0.286797 prot-A0A8B4BWW2 [unknownCompartment3] → ADP [cytoplasm] + AMP [cytoplasm]
   Genes: SAMN02745208_02511

680. Adenosine:orthophosphate ribosyltransferase (R0254)
   Adenosine [cytoplasm] + Phosphate [cytoplasm] + 0.00204767 prot-A0A8B4BTH8 [unknownCompartment3] → Adenine [cytoplasm] + Ribose-1-phosphate [cytoplasm]
   Genes: SAMN02745208_01178

681. Deoxyadenosine:orthophosphate ribosyltransferase (reversible) (R0270_REV)
   Adenine [cytoplasm] + deoxyribose-1-phosphate [cytoplasm] + 0.000252302 prot-A0A8B4BTH8 [unknownCompartment3] → Deoxyadenosine [cytoplasm] + Phosphate [cytoplasm]
   Genes: SAMN02745208_01178

682. ATP:deoxyadenosine 5-phosphotransferase (R0263)
   ATP [cytoplasm] + Deoxyadenosine [cytoplasm] + 1.97658 prot-A0A8B4BWW2 [unknownCompartment3] → ADP [cytoplasm] + dAMP [cytoplasm]
   Genes: SAMN02745208_02511

683. Deoxyadenosine:orthophosphate ribosyltransferase (R0270)
   Deoxyadenosine [cytoplasm] + Phosphate [cytoplasm] + 0.062187 prot-A0A8B4BTH8 [unknownCompartment3] → Adenine [cytoplasm] + deoxyribose-1-phosphate [cytoplasm]
   Genes: SAMN02745208_01178

684. deoxyuridine:orthophosphate 2-deoxy-D-ribosyltransferase (reversible) (R0333_REV)
   Uracil [cytoplasm] + deoxyribose-1-phosphate [cytoplasm] + 0.0188079 prot-A0A8B4BUE9 [unknownCompartment3] → Deoxyuridine [cytoplasm] + Phosphate [cytoplasm]
   Genes: SAMN02745208_01175

685. ATP:deoxyuridine 5-phosphotransferase (R0325)
   ATP [cytoplasm] + Deoxyuridine [cytoplasm] + 1.16132 prot-A0A8B4BWR6 [unknownCompartment3] → ADP [cytoplasm] + dUMP [cytoplasm]
   Genes: SAMN02745208_02685

686. ATP:dUMP phosphotransferase (R0324)
   ATP [cytoplasm] + dUMP [cytoplasm] + 0.177916 prot-A0A8B4BS27 [unknownCompartment3] → ADP [cytoplasm] + dUDP [cytoplasm]
   Genes: SAMN02745208_01048

687. ATP:dUMP phosphotransferase (reversible) (R0324_REV)
   ADP [cytoplasm] + dUDP [cytoplasm] + 0.177916 prot-A0A8B4BS27 [unknownCompartment3] → ATP [cytoplasm] + dUMP [cytoplasm]
   Genes: SAMN02745208_01048

688. 5,10-Methylenetetrahydrofolate:dUMP C-methyltransferase (R0504)
   5-10-Methylenetetrahydrofolate [cytoplasm] + dUMP [cytoplasm] + 0.178374 prot-A0A8B4BQM7 [unknownCompartment3] → Dihydrofolate [cytoplasm] + dTMP [cytoplasm]
   Genes: SAMN02745208_00025

689. Dihydrofolate:NADP+ oxidoreductase (R0565)
   Dihydrofolate [cytoplasm] + NADP [cytoplasm] + 0.0331392 prot-A0A8B4BRN4 [unknownCompartment3] → Folate [cytoplasm] + H+ [cytoplasm] + NADPH [cytoplasm]
   Genes: SAMN02745208_00024

690. Dihydrofolate:NADP+ oxidoreductase (reversible) (R0565_REV)
   Folate [cytoplasm] + H+ [cytoplasm] + NADPH [cytoplasm] + 0.0237143 prot-A0A8B4BRN4 [unknownCompartment3] → Dihydrofolate [cytoplasm] + NADP [cytoplasm]
   Genes: SAMN02745208_00024

691. ATP:dTMP phosphotransferase (R0321)
   ATP [cytoplasm] + dTMP [cytoplasm] + 0.177916 prot-A0A8B4BS27 [unknownCompartment3] → ADP [cytoplasm] + dTDP [cytoplasm]
   Genes: SAMN02745208_01048

692. ATP:nucleoside-diphosphate phosphatransferase (R0320)
   ATP [cytoplasm] + dTDP [cytoplasm] + 0.0022133 prot-A0A8B4BQQ2 [unknownCompartment3] → ADP [cytoplasm] + TTP [cytoplasm]
   Genes: SAMN02745208_00336

693. ATP:nucleoside-diphosphate phosphatransferase (reversible) (R0320_REV)
   ADP [cytoplasm] + TTP [cytoplasm] + 0.083904 prot-A0A8B4BQQ2 [unknownCompartment3] → ATP [cytoplasm] + dTDP [cytoplasm]
   Genes: SAMN02745208_00336

694. ATP:dTMP phosphotransferase (reversible) (R0321_REV)
   ADP [cytoplasm] + dTDP [cytoplasm] + 0.177916 prot-A0A8B4BS27 [unknownCompartment3] → ATP [cytoplasm] + dTMP [cytoplasm]
   Genes: SAMN02745208_01048

695. dTTP:cytidine 5-phosphotransferase (R0322)
   Cytidine [cytoplasm] + TTP [cytoplasm] + 2.12856 prot-A0A8B4BUA5 [unknownCompartment3] → CMP [cytoplasm] + dTDP [cytoplasm]
   Genes: SAMN02745208_00810

696. dTTP:uridine 5-phosphotransferase (R0323)
   TTP [cytoplasm] + Uridine [cytoplasm] + 2.12856 prot-A0A8B4BUA5 [unknownCompartment3] → UMP [cytoplasm] + dTDP [cytoplasm]
   Genes: SAMN02745208_00810

697. ATP:nucleoside-diphosphate phosphatransferase (R0330)
   ATP [cytoplasm] + dUDP [cytoplasm] + 0.0022133 prot-A0A8B4BQQ2 [unknownCompartment3] → ADP [cytoplasm] + dUTP [cytoplasm]
   Genes: SAMN02745208_00336

698. dUTP nucleotidohydrolase (R0326)
   H2O [cytoplasm] + dUTP [cytoplasm] + 0.0797837 prot-A0A8B4BVB2 [unknownCompartment3] → PPi [cytoplasm] + dUMP [cytoplasm]
   Genes: SAMN02745208_02147

699. ATP:nucleoside-diphosphate phosphatransferase (reversible) (R0330_REV)
   ADP [cytoplasm] + dUTP [cytoplasm] + 0.0022133 prot-A0A8B4BQQ2 [unknownCompartment3] → ATP [cytoplasm] + dUDP [cytoplasm]
   Genes: SAMN02745208_00336

700. dUTP:uridine 5-phosphotransferase (R0331)
   Uridine [cytoplasm] + dUTP [cytoplasm] + 2.12856 prot-A0A8B4BUA5 [unknownCompartment3] → UMP [cytoplasm] + dUDP [cytoplasm]
   Genes: SAMN02745208_00810

701. deoxyuridine:orthophosphate 2-deoxy-D-ribosyltransferase (R0333)
   Deoxyuridine [cytoplasm] + Phosphate [cytoplasm] + 0.519128 prot-A0A8B4BUE9 [unknownCompartment3] → Uracil [cytoplasm] + deoxyribose-1-phosphate [cytoplasm]
   Genes: SAMN02745208_01175

702. UMP:pyrophosphate phosphoribosyltransferase (R0296_EXP_1)
   PRPP [cytoplasm] + Uracil [cytoplasm] + 0.920173 prot-A0A8B4BU90 [unknownCompartment3] → PPi [cytoplasm] + UMP [cytoplasm]
   Genes: SAMN02745208_01642

703. UMP:pyrophosphate phosphoribosyltransferase (R0296_EXP_2)
   PRPP [cytoplasm] + Uracil [cytoplasm] + 1.04754 prot-A0A8B4BUV3 [unknownCompartment3] → PPi [cytoplasm] + UMP [cytoplasm]
   Genes: SAMN02745208_02002

704. Uridine:orthophosphate ribosyltransferase (reversible) (R0309_REV)
   Ribose-1-phosphate [cytoplasm] + Uracil [cytoplasm] + 0.0188079 prot-A0A8B4BUE9 [unknownCompartment3] → Phosphate [cytoplasm] + Uridine [cytoplasm]
   Genes: SAMN02745208_01175

705. ATP:uridine 5-phosphotransferase (R0294)
   ATP [cytoplasm] + Uridine [cytoplasm] + 2.12856 prot-A0A8B4BUA5 [unknownCompartment3] → ADP [cytoplasm] + UMP [cytoplasm]
   Genes: SAMN02745208_00810

706. UTP:uridine 5-phosphotransferase (R0297)
   UTP [cytoplasm] + Uridine [cytoplasm] + 2.12856 prot-A0A8B4BUA5 [unknownCompartment3] → UDP [cytoplasm] + UMP [cytoplasm]
   Genes: SAMN02745208_00810

707. GTP:uridine 5-phosphotransferase (R0298)
   GTP [cytoplasm] + Uridine [cytoplasm] + 2.12856 prot-A0A8B4BUA5 [unknownCompartment3] → GDP [cytoplasm] + UMP [cytoplasm]
   Genes: SAMN02745208_00810

708. ITP:uridine 5-phosphotransferase (R0299)
   ITP [cytoplasm] + Uridine [cytoplasm] + 2.12856 prot-A0A8B4BUA5 [unknownCompartment3] → IDP [cytoplasm] + UMP [cytoplasm]
   Genes: SAMN02745208_00810

709. ATP:nucleoside-diphosphate phosphatransferase (R0242)
   ATP [cytoplasm] + IDP [cytoplasm] + 0.0022133 prot-A0A8B4BQQ2 [unknownCompartment3] → ADP [cytoplasm] + ITP [cytoplasm]
   Genes: SAMN02745208_00336

710. ATP:nucleoside-diphosphate phosphatransferase (reversible) (R0242_REV)
   ADP [cytoplasm] + ITP [cytoplasm] + 0.0022133 prot-A0A8B4BQQ2 [unknownCompartment3] → ATP [cytoplasm] + IDP [cytoplasm]
   Genes: SAMN02745208_00336

711. ITP:D-tagatose 6-phosphate 1-phosphotransferase (reversible) (R0697_REV)
   D-Tagatose-1-6-bisphosphate [cytoplasm] + IDP [cytoplasm] + 0.0266495 prot-A0A8B4BQN2 [unknownCompartment3] → D-Tagatose-6-phosphate [cytoplasm] + ITP [cytoplasm]
   Genes: SAMN02745208_00148

712. tagatose-6-phosphate kinase;6-phosphotagatose kinase;D-tagatose-6-phosphate kinase (R0694)
   ATP [cytoplasm] + D-Tagatose-6-phosphate [cytoplasm] + 113.538 prot-A0A8B4BUC9 [unknownCompartment3] → ADP [cytoplasm] + D-Tagatose-1-6-bisphosphate [cytoplasm]
   Genes: SAMN02745208_01507

713. CTP:D-tagatose 6-phosphate 1-phosphotransferase (reversible) (R0695_REV)
   CDP [cytoplasm] + D-Tagatose-1-6-bisphosphate [cytoplasm] + 0.0266495 prot-A0A8B4BQN2 [unknownCompartment3] → CTP [cytoplasm] + D-Tagatose-6-phosphate [cytoplasm]
   Genes: SAMN02745208_00148

714. phosphopantothenate-cysteine ligase (R0552)
   CTP [cytoplasm] + D-4-Phosphopantothenate [cytoplasm] + L-Cysteine [cytoplasm] + 4.1931 prot-A0A8B4BVJ0 [unknownCompartment3] → (R)-4-Phosphopantothenoyl-L-cysteine [cytoplasm] + CMP [cytoplasm] + PPi [cytoplasm]
   Genes: SAMN02745208_02223

715. N-[(R)-4-Phosphopantothenoyl]-L-cysteine carboxy-lyase (R0550)
   (R)-4-Phosphopantothenoyl-L-cysteine [cytoplasm] + 4.1931 prot-A0A8B4BVJ0 [unknownCompartment3] → CO2 [cytoplasm] + Phosphopantetheine [cytoplasm]
   Genes: SAMN02745208_02223

716. ATP:pantetheine-4-phosphate adenylyltransferase (R0548)
   ATP [cytoplasm] + Phosphopantetheine [cytoplasm] + 1.11655 prot-A0A8B4BQW5 [unknownCompartment3] → Dephospho-CoA [cytoplasm] + PPi [cytoplasm]
   Genes: SAMN02745208_00394

717. ATP:dephospho-CoA 3-phosphotransferase (R0538)
   ATP [cytoplasm] + Dephospho-CoA [cytoplasm] + 129.019 prot-A0A8B4BVV5 [unknownCompartment3] → ADP [cytoplasm] + CoA [cytoplasm]
   Genes: SAMN02745208_02162

718. CTP:D-tagatose 6-phosphate 1-phosphotransferase (R0695)
   CTP [cytoplasm] + D-Tagatose-6-phosphate [cytoplasm] + 0.0266495 prot-A0A8B4BQN2 [unknownCompartment3] → CDP [cytoplasm] + D-Tagatose-1-6-bisphosphate [cytoplasm]
   Genes: SAMN02745208_00148

719. 2-Deoxycytidine diphosphate:oxidized-thioredoxin 2-oxidoreductase (R0318_EXP_1)
   CDP [cytoplasm] + Thioredoxin [cytoplasm] + 2.07862 prot-A0A8B4BSW8 [unknownCompartment3] → H2O [cytoplasm] + Thioredoxin-disulfide [cytoplasm] + dCDP [cytoplasm]
   Genes: SAMN02745208_01158

720. ATP:CMP phosphotransferase (reversible) (R0305_REV)
   ADP [cytoplasm] + dCDP [cytoplasm] + 0.0174309 prot-A0A8B4BT32 [unknownCompartment3] → ATP [cytoplasm] + dCMP [cytoplasm]
   Genes: SAMN02745208_00350

721. dCMP aminohydrolase (R0304)
   H2O [cytoplasm] + dCMP [cytoplasm] + 0.00440119 prot-A0A8B4BSF0 [unknownCompartment3] → NH3 [cytoplasm] + dUMP [cytoplasm]
   Genes: SAMN02745208_00775

722. ATP:CMP phosphotransferase (R0305)
   ATP [cytoplasm] + dCMP [cytoplasm] + 0.0978995 prot-A0A8B4BT32 [unknownCompartment3] → ADP [cytoplasm] + dCDP [cytoplasm]
   Genes: SAMN02745208_00350

723. ATP:nucleoside-diphosphate phosphatransferase (R0328)
   ATP [cytoplasm] + dCDP [cytoplasm] + 0.0022133 prot-A0A8B4BQQ2 [unknownCompartment3] → ADP [cytoplasm] + dCTP [cytoplasm]
   Genes: SAMN02745208_00336

724. ATP:nucleoside-diphosphate phosphatransferase (reversible) (R0328_REV)
   ADP [cytoplasm] + dCTP [cytoplasm] + 0.0022133 prot-A0A8B4BQQ2 [unknownCompartment3] → ATP [cytoplasm] + dCDP [cytoplasm]
   Genes: SAMN02745208_00336

725. dCTP:uridine 5-phosphotransferase (R0329)
   Uridine [cytoplasm] + dCTP [cytoplasm] + 2.12856 prot-A0A8B4BUA5 [unknownCompartment3] → UMP [cytoplasm] + dCDP [cytoplasm]
   Genes: SAMN02745208_00810

726. dCTP:cytidine 5-phosphotransferase (R0332)
   Cytidine [cytoplasm] + dCTP [cytoplasm] + 2.12856 prot-A0A8B4BUA5 [unknownCompartment3] → CMP [cytoplasm] + dCDP [cytoplasm]
   Genes: SAMN02745208_00810

727. ATP:deoxycitidine 5'-phosphotransferase (reversible) (R0306_REV)
   ADP [cytoplasm] + dCMP [cytoplasm] + 9.34014e-05 prot-A0A8B4BWW2 [unknownCompartment3] → ATP [cytoplasm] + Deoxycytidine [cytoplasm]
   Genes: SAMN02745208_02511

728. ATP:deoxycitidine 5'-phosphotransferase (R0306)
   ATP [cytoplasm] + Deoxycytidine [cytoplasm] + 9.34014e-05 prot-A0A8B4BWW2 [unknownCompartment3] → ADP [cytoplasm] + dCMP [cytoplasm]
   Genes: SAMN02745208_02511

729. Deoxycytidine aminohydrolase (R0334)
   Deoxycytidine [cytoplasm] + H2O [cytoplasm] + 0.829051 prot-A0A8B4BV52 [unknownCompartment3] → Deoxyuridine [cytoplasm] + NH3 [cytoplasm]
   Genes: SAMN02745208_01173

730. 2-Deoxycytidine diphosphate:oxidized-thioredoxin 2-oxidoreductase (R0318_EXP_2)
   CDP [cytoplasm] + Thioredoxin [cytoplasm] + 1.83917 prot-A0A8B4BSZ0 [unknownCompartment3] → H2O [cytoplasm] + Thioredoxin-disulfide [cytoplasm] + dCDP [cytoplasm]
   Genes: SAMN02745208_00969

731. 2-Deoxycytidine diphosphate:oxidized-thioredoxin 2-oxidoreductase (R0318_EXP_3)
   CDP [cytoplasm] + Thioredoxin [cytoplasm] + 0.861434 prot-A0A8B4BSK6 [unknownCompartment3] → H2O [cytoplasm] + Thioredoxin-disulfide [cytoplasm] + dCDP [cytoplasm]
   Genes: SAMN02745208_00967

732. UTP:D-tagatose 6-phosphate 1-phosphotransferase (reversible) (R0696_REV)
   D-Tagatose-1-6-bisphosphate [cytoplasm] + UDP [cytoplasm] + 0.0266495 prot-A0A8B4BQN2 [unknownCompartment3] → D-Tagatose-6-phosphate [cytoplasm] + UTP [cytoplasm]
   Genes: SAMN02745208_00148

733. UTP:D-tagatose 6-phosphate 1-phosphotransferase (R0696)
   D-Tagatose-6-phosphate [cytoplasm] + UTP [cytoplasm] + 0.0266495 prot-A0A8B4BQN2 [unknownCompartment3] → D-Tagatose-1-6-bisphosphate [cytoplasm] + UDP [cytoplasm]
   Genes: SAMN02745208_00148

734. ITP:D-tagatose 6-phosphate 1-phosphotransferase (R0697)
   D-Tagatose-6-phosphate [cytoplasm] + ITP [cytoplasm] + 0.0266495 prot-A0A8B4BQN2 [unknownCompartment3] → D-Tagatose-1-6-bisphosphate [cytoplasm] + IDP [cytoplasm]
   Genes: SAMN02745208_00148

735. UTP:alpha-D-glucose-1-phosphate uridylyltransferase (R0041_EXP_1)
   Glucose-1-phosphate [cytoplasm] + UTP [cytoplasm] + 0.0997313 prot-A0A8B4BT40 [unknownCompartment3] → PPi [cytoplasm] + UDP-glucose [cytoplasm]
   Genes: SAMN02745208_01428

736. UDP_glucose:NAD+ oxidoreductase (R0040)
   H2O [cytoplasm] + 2 NAD [cytoplasm] + UDP-glucose [cytoplasm] + 0.155287 prot_standard [unknownCompartment3] → 2 H+ [cytoplasm] + 2 NADH [cytoplasm] + UDP-glucuronate [cytoplasm]

737. UDP_glucose:NAD+ oxidoreductase (reversible) (R0040_REV)
   2 H+ [cytoplasm] + 2 NADH [cytoplasm] + UDP-glucuronate [cytoplasm] + 0.155287 prot_standard [unknownCompartment3] → H2O [cytoplasm] + 2 NAD [cytoplasm] + UDP-glucose [cytoplasm]

738. UDP_glucose 4-epimerase (R0064)
   UDP-glucose [cytoplasm] + 4.34813 prot-A0A8B4BW79 [unknownCompartment3] → UDP-galactose [cytoplasm]
   Genes: SAMN02745208_02173

739. UDP_glucose 4-epimerase (reversible) (R0064_REV)
   UDP-galactose [cytoplasm] + 4.34813 prot-A0A8B4BW79 [unknownCompartment3] → UDP-glucose [cytoplasm]
   Genes: SAMN02745208_02173

740. UDP-glucose:alpha-D-galactose-1-phosphate uridylyltransferase (R0066)
   Galactose-1-phosphate [cytoplasm] + UDP-glucose [cytoplasm] + 0.0158564 prot-A0A8B4BVW7 [unknownCompartment3] → Glucose-1-phosphate [cytoplasm] + UDP-galactose [cytoplasm]
   Genes: SAMN02745208_02172

741. UTP:alpha-D-glucose-1-phosphate uridylyltransferase (R0041_EXP_2)
   Glucose-1-phosphate [cytoplasm] + UTP [cytoplasm] + 0.0995886 prot-A0A8B4BTF9 [unknownCompartment3] → PPi [cytoplasm] + UDP-glucose [cytoplasm]
   Genes: SAMN02745208_01350

742. UDP-glucose:alpha-D-galactose-1-phosphate uridylyltransferase (reversible) (R0066_REV)
   Glucose-1-phosphate [cytoplasm] + UDP-galactose [cytoplasm] + 0.0553013 prot-A0A8B4BVW7 [unknownCompartment3] → Galactose-1-phosphate [cytoplasm] + UDP-glucose [cytoplasm]
   Genes: SAMN02745208_02172

743. UTP:alpha-D-hexose-1-phosphate uridylyltransferase (R0065)
   Galactose-1-phosphate [cytoplasm] + UTP [cytoplasm] + 2.82567 prot-A0A8B4BVW7 [unknownCompartment3] → PPi [cytoplasm] + UDP-galactose [cytoplasm]
   Genes: SAMN02745208_02172

744. UTP:alpha-D-hexose-1-phosphate uridylyltransferase (reversible) (R0065_REV)
   PPi [cytoplasm] + UDP-galactose [cytoplasm] + 3.39198 prot-A0A8B4BVW7 [unknownCompartment3] → Galactose-1-phosphate [cytoplasm] + UTP [cytoplasm]
   Genes: SAMN02745208_02172

745. R0072
   Galactose-1-phosphate [cytoplasm] + H2O [cytoplasm] + 0.155287 prot_standard [unknownCompartment3] → Galactose [cytoplasm] + Phosphate [cytoplasm]

746. ATP:D-galactose 1-phosphotransferase (R0067)
   ATP [cytoplasm] + Galactose [cytoplasm] + 0.083476 prot-A0A8B4BVR5 [unknownCompartment3] → ADP [cytoplasm] + Galactose-1-phosphate [cytoplasm]
   Genes: SAMN02745208_02174

747. lactose/raffinose/galactose permease (reversible) (T0086_REV)
   Galactose [cytoplasm] + H+ [cytoplasm] + 0.299304 prot-A0A8B4BZS2 [unknownCompartment3] → Galactose [extracellular] + H+ [extracellular]
   Genes: SAMN02745208_02960

748. lactose/raffinose/galactose permease (T0086)
   Galactose [extracellular] + H+ [extracellular] + 0.299304 prot-A0A8B4BZS2 [unknownCompartment3] → Galactose [cytoplasm] + H+ [cytoplasm]
   Genes: SAMN02745208_02960

749. ATP:nucleoside-diphosphate phosphatransferase (reversible) (R0284_REV)
   ADP [cytoplasm] + UTP [cytoplasm] + 0.0022133 prot-A0A8B4BQQ2 [unknownCompartment3] → ATP [cytoplasm] + UDP [cytoplasm]
   Genes: SAMN02745208_00336

750. UTP:cytidine 5-phosphotransferase (R0288)
   Cytidine [cytoplasm] + UTP [cytoplasm] + 2.12856 prot-A0A8B4BUA5 [unknownCompartment3] → CMP [cytoplasm] + UDP [cytoplasm]
   Genes: SAMN02745208_00810

751. UTP:ammonia ligase(ADP-forming) (R0291)
   ATP [cytoplasm] + NH3 [cytoplasm] + UTP [cytoplasm] + 1.18508 prot-A0A8B4BUX4 [unknownCompartment3] → ADP [cytoplasm] + CTP [cytoplasm] + Phosphate [cytoplasm]
   Genes: SAMN02745208_01851

752. Ribonucleotide reductase: UTP (R0317)
   Thioredoxin [cytoplasm] + UTP [cytoplasm] + 1233.28 prot-A0A8B4BXV7 [unknownCompartment3] → H2O [cytoplasm] + Thioredoxin-disulfide [cytoplasm] + dUTP [cytoplasm]
   Genes: SAMN02745208_02823

753. ATP:alpha-D-glucose-1-phosphate adenyltransferase (R0077_EXP_1)
   ATP [cytoplasm] + Glucose-1-phosphate [cytoplasm] + 0.0313033 prot-A0A8B4BV54 [unknownCompartment3] → ADPglucose [cytoplasm] + PPi [cytoplasm]
   Genes: SAMN02745208_02084

754. ATP:alpha-D-glucose-1-phosphate adenyltransferase (reversible) (R0077_REV_EXP_1)
   ADPglucose [cytoplasm] + PPi [cytoplasm] + 0.0313033 prot-A0A8B4BV54 [unknownCompartment3] → ATP [cytoplasm] + Glucose-1-phosphate [cytoplasm]
   Genes: SAMN02745208_02084

755. ATP:alpha-D-glucose-1-phosphate adenyltransferase (R0077_EXP_2)
   ATP [cytoplasm] + Glucose-1-phosphate [cytoplasm] + 0.0323844 prot-A0A8B4BWJ2 [unknownCompartment3] → ADPglucose [cytoplasm] + PPi [cytoplasm]
   Genes: SAMN02745208_02085

756. ATP:alpha-D-glucose-1-phosphate adenyltransferase (reversible) (R0077_REV_EXP_2)
   ADPglucose [cytoplasm] + PPi [cytoplasm] + 0.0323844 prot-A0A8B4BWJ2 [unknownCompartment3] → ATP [cytoplasm] + Glucose-1-phosphate [cytoplasm]
   Genes: SAMN02745208_02085

757. alpha,alpha-Trehalose:orthophosphate beta-D-glucosyltransferase (reversible) (R0079_REV)
   Glucose [cytoplasm] + Glucose-1-phosphate [cytoplasm] + 0.0366616 prot-A0A8B4BT54 [unknownCompartment3] → Phosphate [cytoplasm] + Trehalose [cytoplasm]
   Genes: SAMN02745208_01238

758. alpha,alpha-Trehalose:orthophosphate beta-D-glucosyltransferase (R0079)
   Phosphate [cytoplasm] + Trehalose [cytoplasm] + 0.120983 prot-A0A8B4BT54 [unknownCompartment3] → Glucose [cytoplasm] + Glucose-1-phosphate [cytoplasm]
   Genes: SAMN02745208_01238

759. beta-D-Glucose 1-phosphate 1,6-phosphomutase (R0080_EXP_1)
   Glucose-1-phosphate [cytoplasm] + 0.0394962 prot-A0A8B4BWW6 [unknownCompartment3] → Glucose-6-phosphate [cytoplasm]
   Genes: SAMN02745208_02244

760. D-Glucose-6-phosphate:NADP+ 1-oxoreductase (R0025)
   Glucose-6-phosphate [cytoplasm] + NADP [cytoplasm] + 0.00198118 prot-A0A8B4BU37 [unknownCompartment3] → 6-Phospho-D-glucono-1-5-lactone [cytoplasm] + H+ [cytoplasm] + NADPH [cytoplasm]
   Genes: SAMN02745208_01422

761. 6-Phospho-D-glucono-1,5-lactone lactonohydrolase (R0038)
   6-Phospho-D-glucono-1-5-lactone [cytoplasm] + H2O [cytoplasm] + 0.00309607 prot-A0A8B4BT21 [unknownCompartment3] → 6-Phospho-D-gluconate [cytoplasm]
   Genes: SAMN02745208_01374

762. ATP:D-Gluconate 6-phosphotransferase (reversible) (R0034_REV)
   6-Phospho-D-gluconate [cytoplasm] + ADP [cytoplasm] + 1.67342 prot-A0A8B4BSZ9 [unknownCompartment3] → ATP [cytoplasm] + D-Gluconate [cytoplasm]
   Genes: SAMN02745208_00980

763. ATP:D-Gluconate 6-phosphotransferase (R0034)
   ATP [cytoplasm] + D-Gluconate [cytoplasm] + 1.67342 prot-A0A8B4BSZ9 [unknownCompartment3] → 6-Phospho-D-gluconate [cytoplasm] + ADP [cytoplasm]
   Genes: SAMN02745208_00980

764. 6-Phospho-D-gluconate:NADP+ 2-oxidoreductase (decarboxylating) (R0365_EXP_1)
   6-Phospho-D-gluconate [cytoplasm] + NADP [cytoplasm] + 0.198699 prot-A0A8B4BZ58 [unknownCompartment3] → CO2 [cytoplasm] + D-Ribulose5-phosphate [cytoplasm] + H+ [cytoplasm] + NADPH [cytoplasm]
   Genes: SAMN02745208_02249

765. D-arabinose-5-phosphate aldose-ketose-isomerase (reversible) (R0491_REV)
   D-Ribulose5-phosphate [cytoplasm] + 0.038341 prot-A0A8B4BW39 [unknownCompartment3] → D-Arabinose5-phosphate [cytoplasm]
   Genes: SAMN02745208_01242

766. D-arabinose-5-phosphate aldose-ketose-isomerase (R0491)
   D-Arabinose5-phosphate [cytoplasm] + 0.038341 prot-A0A8B4BW39 [unknownCompartment3] → D-Ribulose5-phosphate [cytoplasm]
   Genes: SAMN02745208_01242

767. 3,4-Dihydroxy-2-butanone 4-phosphate synthase (R0523)
   D-Ribulose5-phosphate [cytoplasm] + 1.73286 prot-A0A8B4BWN7 [unknownCompartment3] → 3-4-dihydroxy-2-butanone4-phosphate [cytoplasm] + Formate [cytoplasm]
   Genes: SAMN02745208_01806

768. 6,7-Dimethyl-8-(1-D-ribityl)lumazine:6,7-dimethyl-8-(1-D-ribityl) (R0520)
   3-4-dihydroxy-2-butanone4-phosphate [cytoplasm] + 4-1-D-Ribitylamino-5-aminouracil [cytoplasm] + 59.989 prot-A0A8B4BUH9 [unknownCompartment3] → 6-7-Dimethyl-8-1-D-ribityllumazine [cytoplasm] + 2 H2O [cytoplasm] + Phosphate [cytoplasm]
   Genes: SAMN02745208_01805

769. 6,7-Dimethyl-8-(1-D-ribityl)lumazine:6,7-dimethyl-8-(1-D-ribityl) (R0514)
   2 6-7-Dimethyl-8-1-D-ribityllumazine [cytoplasm] + 3.19458 prot-A0A8B4BUA8 [unknownCompartment3] → 4-1-D-Ribitylamino-5-aminouracil [cytoplasm] + riboflavin [cytoplasm]
   Genes: SAMN02745208_01807

770. ATP:riboflavin 5-phosphotransferase (R0517)
   ATP [cytoplasm] + riboflavin [cytoplasm] + 1.47565 prot-A0A8B4BRT3 [unknownCompartment3] → ADP [cytoplasm] + FMN [cytoplasm]
   Genes: SAMN02745208_00085

771. ATP:FMN adenylyltransferase (R0515)
   ATP [cytoplasm] + FMN [cytoplasm] + 4.89199 prot-A0A8B4BRT3 [unknownCompartment3] → FAD [cytoplasm] + PPi [cytoplasm]
   Genes: SAMN02745208_00085

772. FMNH2:NADP+ oxidoreductase (R0521_EXP_1)
   FMN [cytoplasm] + H+ [cytoplasm] + NADPH [cytoplasm] + 0.167206 prot-A0A8B4BRW4 [unknownCompartment3] → FMNH2 [cytoplasm] + NADP [cytoplasm]
   Genes: SAMN02745208_01059

773. methanesulfonate monooxygenase (R0777)
   FMNH2 [cytoplasm] + Methanesulfonic-acid [cytoplasm] + O2 [cytoplasm] + 0.355612 prot-A0A8B4BSX9 [unknownCompartment3] → FMN [cytoplasm] + Formaldehyde [cytoplasm] + H+ [cytoplasm] + H2O [cytoplasm] + Sulfite [cytoplasm]
   Genes: SAMN02745208_01169

774. FMNH2:NADP+ oxidoreductase (R0521_EXP_2)
   FMN [cytoplasm] + H+ [cytoplasm] + NADPH [cytoplasm] + 0.158905 prot-A0A8B4BT12 [unknownCompartment3] → FMNH2 [cytoplasm] + NADP [cytoplasm]
   Genes: SAMN02745208_01166

775. FMNH2:NADP+ oxidoreductase (R0521_EXP_3)
   FMN [cytoplasm] + H+ [cytoplasm] + NADPH [cytoplasm] + 0.175163 prot-A0A8B4BXW1 [unknownCompartment3] → FMNH2 [cytoplasm] + NADP [cytoplasm]
   Genes: SAMN02745208_02694

776. FMNH2:NADP+ oxidoreductase (R0521_EXP_4)
   FMN [cytoplasm] + H+ [cytoplasm] + NADPH [cytoplasm] + 0.228227 prot-A0A8B4BTS3 [unknownCompartment3] → FMNH2 [cytoplasm] + NADP [cytoplasm]
   Genes: SAMN02745208_00896

777. 6,7-Dimethyl-8-(1-D-ribityl)lumazine:6,7-dimethyl-8-(1-D-ribityl) (reversible) (R0520_REV)
   6-7-Dimethyl-8-1-D-ribityllumazine [cytoplasm] + 2 H2O [cytoplasm] + Phosphate [cytoplasm] + 59.989 prot-A0A8B4BUH9 [unknownCompartment3] → 3-4-dihydroxy-2-butanone4-phosphate [cytoplasm] + 4-1-D-Ribitylamino-5-aminouracil [cytoplasm]
   Genes: SAMN02745208_01805

778. Formate:NAD+ oxidoreductase (R0114_EXP_1)
   Formate [cytoplasm] + NAD [cytoplasm] + 2.05494 prot-A0A8B4BS70 [unknownCompartment3] → CO2 [cytoplasm] + H+ [cytoplasm] + NADH [cytoplasm]
   Genes: SAMN02745208_01101

779. Formate:NAD+ oxidoreductase (R0114_EXP_2)
   Formate [cytoplasm] + NAD [cytoplasm] + 2.1145 prot-A0A8B4BQY1 [unknownCompartment3] → CO2 [cytoplasm] + H+ [cytoplasm] + NADH [cytoplasm]
   Genes: SAMN02745208_00187

780. Acetyl-CoA:formate C-acetyltransferase (reversible) (R0133_REV)
   Formate [cytoplasm] + Propanoyl-CoA [cytoplasm] + 5.48165 prot-A0A8B4BS37 [unknownCompartment3] → 2-Oxobutyrate [cytoplasm] + CoA [cytoplasm]
   Genes: SAMN02745208_01061

781. Acetyl-CoA:formate C-acetyltransferase (R0133)
   2-Oxobutyrate [cytoplasm] + CoA [cytoplasm] + 1.85434 prot-A0A8B4BS37 [unknownCompartment3] → Formate [cytoplasm] + Propanoyl-CoA [cytoplasm]
   Genes: SAMN02745208_01061

782. Formamidopyrimidine nucleoside triphosphate 7,8-8,9-dihydrolase (reversible) (R0573_REV)
   2-5-Diaminopyrimidine-nucleoside-triphosphate [cytoplasm] + Formate [cytoplasm] + 174.751 prot-A0A8B4BTN5 [unknownCompartment3] → Formamidopyrimidine-nucleoside-triphosphate [cytoplasm] + H2O [cytoplasm]
   Genes: SAMN02745208_00621

783. Formamidopyrimidine nucleoside triphosphate 7,8-8,9-dihydrolase (R0573)
   Formamidopyrimidine-nucleoside-triphosphate [cytoplasm] + H2O [cytoplasm] + 174.751 prot-A0A8B4BTN5 [unknownCompartment3] → 2-5-Diaminopyrimidine-nucleoside-triphosphate [cytoplasm] + Formate [cytoplasm]
   Genes: SAMN02745208_00621

784. GTP 7,8-8,9-dihydrolase (R0574)
   2-5-Diaminopyrimidine-nucleoside-triphosphate [cytoplasm] + 174.751 prot-A0A8B4BTN5 [unknownCompartment3] → 2-5-Diamino-6-(5-triphosphoryl-3-4-trihydroxy-2-oxopentyl)-amino-4-oxopyrimidine [cytoplasm]
   Genes: SAMN02745208_00621

785. 2-Amino-4-hydroxy-6-(erythro-1,2,3-trihydroxypropyl) (R0572)
   2-5-Diamino-6-(5-triphosphoryl-3-4-trihydroxy-2-oxopentyl)-amino-4-oxopyrimidine [cytoplasm] + 174.751 prot-A0A8B4BTN5 [unknownCompartment3] → 7-8-Dihydroneopterin-3-triphosphate [cytoplasm] + H2O [cytoplasm]
   Genes: SAMN02745208_00621

786. 2-Amino-4-hydroxy-6-(erythro-1,2,3-trihydroxypropyl) (R0571)
   7-8-Dihydroneopterin-3-triphosphate [cytoplasm] + 3 H2O [cytoplasm] + 0.000438133 prot-A0A8B4BVJ4 [unknownCompartment3] → Dihydroneopterin [cytoplasm] + 3 Phosphate [cytoplasm]
   Genes: SAMN02745208_02067

787. 2-Amino-4-hydroxy-6-(D-erythro-1,2,3-trihydroxypropyl)-7,8- (R0570)
   Dihydroneopterin [cytoplasm] + 43.0524 prot-A0A8B4BT19 [unknownCompartment3] → 6-hydroxymethyl-dihydropterin [cytoplasm] + Glycolaldehyde [cytoplasm]
   Genes: SAMN02745208_01001

788. 2-Amino-4-hydroxy-6-hydroxymethyl-7,8-dihydropteridine:4- (R0567)
   4-Aminobenzoate [cytoplasm] + 6-hydroxymethyl-dihydropterin [cytoplasm] + 76.552 prot-A0A8B4BSH4 [unknownCompartment3] → Dihydropteroate [cytoplasm] + H2O [cytoplasm]
   Genes: SAMN02745208_01002

789. ATP:2-amino-4-hydroxy-6-hydroxymethyl-7,8-dihydropteridine (R0569)
   6-hydroxymethyl-dihydropterin [cytoplasm] + ATP [cytoplasm] + 31.8971 prot-A0A8B4BSH0 [unknownCompartment3] → 7-8-Dihydropterin-pyrophosphate [cytoplasm] + AMP [cytoplasm]
   Genes: SAMN02745208_01000

790. 2-Amino-4-hydroxy-6-hydroxymethyl-7,8-dihydropteridine- (R0568)
   4-Aminobenzoate [cytoplasm] + 7-8-Dihydropterin-pyrophosphate [cytoplasm] + 76.552 prot-A0A8B4BSH4 [unknownCompartment3] → Dihydropteroate [cytoplasm] + PPi [cytoplasm]
   Genes: SAMN02745208_01002

791. GTP 7,8-8,9-dihydrolase (reversible) (R0574_REV)
   2-5-Diamino-6-(5-triphosphoryl-3-4-trihydroxy-2-oxopentyl)-amino-4-oxopyrimidine [cytoplasm] + 174.751 prot-A0A8B4BTN5 [unknownCompartment3] → 2-5-Diaminopyrimidine-nucleoside-triphosphate [cytoplasm]
   Genes: SAMN02745208_00621

792. NADP-dependent formate dehydrogenase (R0610)
   Formate [cytoplasm] + NADP [cytoplasm] + 0.831207 prot-A0A8B4BUM6 [unknownCompartment3] → CO2 [cytoplasm] + H+ [cytoplasm] + NADPH [cytoplasm]
   Genes: SAMN02745208_01810

793. acetyl-CoA:phosphate acetyltransferase (R0128)
   Phosphate [cytoplasm] + Propanoyl-CoA [cytoplasm] + 0.00649593 prot-A0A8B4BUC8 [unknownCompartment3] → CoA [cytoplasm] + Propanoyl-phosphate [cytoplasm]
   Genes: SAMN02745208_01828

794. acetyl-CoA:phosphate acetyltransferase (reversible) (R0128_REV)
   CoA [cytoplasm] + Propanoyl-phosphate [cytoplasm] + 0.00187744 prot-A0A8B4BUC8 [unknownCompartment3] → Phosphate [cytoplasm] + Propanoyl-CoA [cytoplasm]
   Genes: SAMN02745208_01828

795. 2-Methyl-3-oxopropanoate:NAD+ oxidoreductase (CoA-propanoylating) (reversible) (R0130_REV)
   CO2 [cytoplasm] + H+ [cytoplasm] + NADH [cytoplasm] + Propanoyl-CoA [cytoplasm] + 0.155287 prot_standard [unknownCompartment3] → 2-Methyl-3-oxopropanoate [cytoplasm] + CoA [cytoplasm] + NAD [cytoplasm]

796. 2-Methyl-3-oxopropanoate:NAD+ oxidoreductase (CoA-propanoylating) (R0130)
   2-Methyl-3-oxopropanoate [cytoplasm] + CoA [cytoplasm] + NAD [cytoplasm] + 0.155287 prot_standard [unknownCompartment3] → CO2 [cytoplasm] + H+ [cytoplasm] + NADH [cytoplasm] + Propanoyl-CoA [cytoplasm]

797. 2-methylcitrate synthase (R0638_EXP_1)
   H2O [cytoplasm] + Oxaloacetate [cytoplasm] + Propanoyl-CoA [cytoplasm] + 0.506775 prot-A0A8B4BSX4 [unknownCompartment3] → 2-Methylcitrate [cytoplasm] + CoA [cytoplasm]
   Genes: SAMN02745208_01366

798. 2-methylcitrate dehydratase (R0715)
   2-Methylcitrate [cytoplasm] + 9.47863 prot-A0A8B4BVL7 [unknownCompartment3] → H2O [cytoplasm] + cis-2-Methylaconitate [cytoplasm]
   Genes: SAMN02745208_01365

799. 2-methylcitrate dehydratase (reversible) (R0715_REV)
   H2O [cytoplasm] + cis-2-Methylaconitate [cytoplasm] + 6.48974 prot-A0A8B4BVL7 [unknownCompartment3] → 2-Methylcitrate [cytoplasm]
   Genes: SAMN02745208_01365

800. 2-methylcitrate synthase (R0638_EXP_2)
   H2O [cytoplasm] + Oxaloacetate [cytoplasm] + Propanoyl-CoA [cytoplasm] + 0.500785 prot-A0A8B4BQ77 [unknownCompartment3] → 2-Methylcitrate [cytoplasm] + CoA [cytoplasm]
   Genes: SAMN02745208_00144

801. propanoyl-CoA:carbon-dioxide ligase (ADP-forming) (R0791)
   ATP [cytoplasm] + H2CO3 [cytoplasm] + Propanoyl-CoA [cytoplasm] + 6.87042 prot-A0A8B4BWZ9 [unknownCompartment3] → ADP [cytoplasm] + Methylmalonyl-CoA [cytoplasm] + Phosphate [cytoplasm]
   Genes: SAMN02745208_01529

802. (R)-Methylmalonyl-CoA CoA-carbonylmutase (R0126)
   Methylmalonyl-CoA [cytoplasm] + 0.00958284 prot-A0A8B4BWR9 [unknownCompartment3] → Succinyl-CoA [cytoplasm]
   Genes: SAMN02745208_01847

803. (R)-Methylmalonyl-CoA CoA-carbonylmutase (reversible) (R0126_REV)
   Succinyl-CoA [cytoplasm] + 0.0564988 prot-A0A8B4BWR9 [unknownCompartment3] → Methylmalonyl-CoA [cytoplasm]
   Genes: SAMN02745208_01847

804. propanoyl-CoA:carbon-dioxide ligase (ADP-forming) (reversible) (R0791_REV)
   ADP [cytoplasm] + Methylmalonyl-CoA [cytoplasm] + Phosphate [cytoplasm] + 4.80449 prot-A0A8B4BWZ9 [unknownCompartment3] → ATP [cytoplasm] + H2CO3 [cytoplasm] + Propanoyl-CoA [cytoplasm]
   Genes: SAMN02745208_01529

805. Carbon-dioxide:L-glutamine amido-ligase (ADP-forming, (R0359_EXP_2)
   2 ATP [cytoplasm] + H2CO3 [cytoplasm] + H2O [cytoplasm] + L-Glutamine [cytoplasm] + 0.0041746 prot-A0A8B4BTT0 [unknownCompartment3] + 0.0122691 prot-A0A8B4BW83 [unknownCompartment3] → 2 ADP [cytoplasm] + Carbamoylphosphate [cytoplasm] + L-Glutamate [cytoplasm] + Phosphate [cytoplasm]
   Genes: SAMN02745208_01636 and SAMN02745208_01637

806. glutamyl-tRNA reductase (R0579)
   ATP [cytoplasm] + H+ [cytoplasm] + L-Glutamate [cytoplasm] + NADPH [cytoplasm] + 89.8759 prot-A0A8B4BTV6 [unknownCompartment3] → AMP [cytoplasm] + L-Glutamate1-semialdehyde [cytoplasm] + NADP [cytoplasm] + PPi [cytoplasm]
   Genes: SAMN02745208_01604

807. (S)-4-Amino-5-oxopentanoate 4,5-aminomutase (reversible) (R0578_REV_EXP_1)
   L-Glutamate1-semialdehyde [cytoplasm] + 13.5216 prot-A0A8B4BU69 [unknownCompartment3] → 5-Aminolevulinate [cytoplasm]
   Genes: SAMN02745208_01609

808. 5-Aminolevulinate hydro-lyase(adding 5-aminolevulinate and (R0575)
   2 5-Aminolevulinate [cytoplasm] + 0.624862 prot-A0A8B4BU51 [unknownCompartment3] → 2 H2O [cytoplasm] + Porphobilinogen [cytoplasm]
   Genes: SAMN02745208_01608

809. Porphobilinogen ammonia-lyase (polymerizing) (R0576)
   H2O [cytoplasm] + 4 Porphobilinogen [cytoplasm] + 37.0478 prot-A0A8B4BTN8 [unknownCompartment3] → Hydroxymethylbilane [cytoplasm] + 4 NH3 [cytoplasm]
   Genes: SAMN02745208_01606

810. Hydroxymethylbilane hydro-lyase(cyclizing) (R0581)
   Hydroxymethylbilane [cytoplasm] + 0.00883458 prot-A0A8B4BVF5 [unknownCompartment3] → H2O [cytoplasm] + UroporphyrinogenIII [cytoplasm]
   Genes: SAMN02745208_01607

811. S-Adenosyl-L-methionine:uroporphyrin-III C-methyltransferase (R0582)
   2 S-Adenosyl-L-methionine [cytoplasm] + UroporphyrinogenIII [cytoplasm] + 0.199247 prot-A0A8B4BUR3 [unknownCompartment3] → Precorrin-2 [cytoplasm] + 2 S-Adenosyl-homocysteine [cytoplasm]
   Genes: SAMN02745208_01861

812. S-Adenosyl-L-methionine:uroporphyrin-III C-methyltransferase (R0586)
   NAD [cytoplasm] + Precorrin-2 [cytoplasm] + 0.721525 prot-A0A8B4BVD9 [unknownCompartment3] → H+ [cytoplasm] + NADH [cytoplasm] + Sirohydrochlorin [cytoplasm]
   Genes: SAMN02745208_01863

813. S-Adenosyl-L-methionine:uroporphyrin-III C-methyltransferase (R0580_EXP_1)
   Fe2+ [cytoplasm] + Sirohydrochlorin [cytoplasm] + 30.3246 prot-A0A8B4BUY4 [unknownCompartment3] → 2 H+ [cytoplasm] + Siroheme [cytoplasm]
   Genes: SAMN02745208_01862

814. S-Adenosyl-L-methionine:uroporphyrin-III C-methyltransferase (R0580_EXP_2)
   Fe2+ [cytoplasm] + Sirohydrochlorin [cytoplasm] + 14.625 prot-A0A8B4BVD9 [unknownCompartment3] → 2 H+ [cytoplasm] + Siroheme [cytoplasm]
   Genes: SAMN02745208_01863

815. S-Adenosyl-L-methionine:uroporphyrin-III C-methyltransferase (reversible) (R0586_REV)
   H+ [cytoplasm] + NADH [cytoplasm] + Sirohydrochlorin [cytoplasm] + 14.625 prot-A0A8B4BVD9 [unknownCompartment3] → NAD [cytoplasm] + Precorrin-2 [cytoplasm]
   Genes: SAMN02745208_01863

816. Uroporphyrinogen-III carboxy-lyase (R0583)
   UroporphyrinogenIII [cytoplasm] + 34.4751 prot-A0A8B4BRP6 [unknownCompartment3] → 4 CO2 [cytoplasm] + CoproporphyrinogenIII [cytoplasm]
   Genes: SAMN02745208_00517

817. Coproporphyrinogen:oxygen oxidoreductase(decarboxylating) (R0584)
   CoproporphyrinogenIII [cytoplasm] + O2 [cytoplasm] + 0.754774 prot-A0A8B4BUQ4 [unknownCompartment3] → 2 CO2 [cytoplasm] + 2 H2O [cytoplasm] + ProtoporphyrinogenIX [cytoplasm]
   Genes: SAMN02745208_00767

818. Protoporphyrinogen-IX:oxygen oxidoreductase (R0585_EXP_1)
   3 O2 [cytoplasm] + ProtoporphyrinogenIX [cytoplasm] + 1.00049 prot-A0A8B4BWN6 [unknownCompartment3] → 3 H2O2 [cytoplasm] + Protoporphyrin [cytoplasm]
   Genes: SAMN02745208_02436

819. Protoporphyrin ferro-lyase (R0577)
   Fe2+ [cytoplasm] + Protoporphyrin [cytoplasm] + 33.1657 prot-A0A8B4BR86 [unknownCompartment3] → 2 H+ [cytoplasm] + heme [cytoplasm]
   Genes: SAMN02745208_00516

820. protoheme IX farnesyltransferase (R0588)
   Farnesyldiphosphate [cytoplasm] + H2O [cytoplasm] + heme [cytoplasm] + 0.194859 prot-A0A8B4BT93 [unknownCompartment3] → PPi [cytoplasm] + Heme O C49H56FeN4O5 [cytoplasm]
   Genes: SAMN02745208_00411